Selenoamino acid metabolism in an organism or community that the file does not name
Subsystem of SRR9219898.asm1 (Gibbons-Lab/2021_microbiome_course_data), a genome-scale metabolic model of an organism or community that the file does not name. It holds 4 reactions and 6 genes.
The model file names no subsystems; reactions are grouped by the subsystem or pathway that their identifiers have in BiGG, VMH, KEGG or MetaCyc, so a group may be only a fragment of its pathway.

1. Selenate adenylyltransferase (SELADT), EC 2.7.7.4
   ATP + H+ + Selenate → Adenylylselenate + Diphosphate  (cytosol)
   Genes: k141_40_117 or (k141_40_118 and k141_40_119)

2. Adenylyl-selenate kinase (ADSELK), EC 2.7.1.25
   Adenylylselenate + ATP → 3'-Phosphoadenylylselenate + ADP + H+  (cytosol)
   Genes: k141_40_117 or (k141_40_118 and k141_40_119)

3. O3-Acetyl-L-serine acetate-lyase (adding hydrogen sulfide), cytosol (ACSERL), EC 2.5.1.47
   O-Acetyl-L-serine + Selenide → Acetate + Selenocysteine  (cytosol)
   Genes: k141_32_4 or k141_47_4

4. Selenocysteine lyase (nadph) (SELCYSLY3)
   NADPH + Selenocysteine → L-Alanine + NADP+ + Selenide  (cytosol)
   Genes: k141_108_9

Genes: k141_32_4, k141_47_4, k141_40_117, k141_40_118, k141_40_119, k141_108_9